Cardiolipin Biosynthesis CL(14:0/i-21:0/i-24:0/a-25:0) (SMP0278688)

Organism: Mus musculus
Category: Metabolite Pathway / Metabolic

Summary:
Cardiolipin (CL) is an important component of the inner mitochondrial membrane where it constitutes about 20% of the total lipid composition. It is essential for the optimal function of numerous enzymes that are involved in mitochondrial energy metabolism (Wikipedia). Cardiolipin biosynthesis occurs mainly in the mitochondria, but there also exists an alternative synthesis route for CDP-diacylglycerol that takes place in the endoplasmic reticulum. This second route may supplement this pathway. All membrane-localized enzymes are coloured dark green in the image. First, dihydroxyacetone phosphate (or glycerone phosphate) from glycolysis is used by the cytosolic enzyme glycerol-3-phosphate dehydrogenase [NAD(+)] to synthesize sn-glycerol 3-phosphate. Second, the mitochondrial outer membrane enzyme glycerol-3-phosphate acyltransferase esterifies an acyl-group to the sn-1 position of sn-glycerol 3-phosphate to form 1-acyl-sn-glycerol 3-phosphate (lysophosphatidic acid or LPA). Third, the enzyme 1-acyl-sn-glycerol-3-phosphate acyltransferase converts LPA into phosphatidic acid (PA or 1,2-diacyl-sn-glycerol 3-phosphate) by esterifying an acyl-group to the sn-2 position of the glycerol backbone. PA is then transferred to the inner mitochondrial membrane to continue cardiolipin synthesis. Fourth, magnesium-dependent phosphatidate cytidylyltransferase catalyzes the conversion of PA into CDP-diacylglycerol. Fifth, CDP-diacylglycerol--glycerol-3-phosphate 3-phosphatidyltransferase synthesizes phosphatidylglycerophosphate (PGP). Sixth, phosphatidylglycerophosphatase and protein-tyrosine phosphatase dephosphorylates PGP to form phosphatidylglycerol (PG). Last, cardiolipin synthase catalyzes the synthesis of cardiolipin by transferring a phosphatidyl group from a second CDP-diacylglycerol to PG. It requires a divalent metal cation cofactor.

References:
PMID 3027100, PMID 3755721, PMID 3015943, PMID 1721057, PMID 16682971, PMID 16141072